One carbon pool by folate in an organism or community that the file does not name
Subsystem of AAA027M14_SEED_model (joshamilton/Hamilton_acI_2017), a genome-scale metabolic model of an organism or community that the file does not name. It holds 5 reactions and 3 genes.
The model file names no subsystems; reactions are grouped by the subsystem or pathway that their identifiers have in BiGG, VMH, KEGG or MetaCyc, so a group may be only a fragment of its pathway.

- NADP + 5-Methyltetrahydrofolate ⇌ H+ + 5-10-Methylenetetrahydrofolate + NADPH in the cytosol_0. 5-methyltetrahydrofolate:NADP+ oxidoreductase (EC 1.7.99.5), encoded by AAA027M14_CDS_490.
- 5-Methyltetrahydrofolate + NAD ⇌ H+ + NADH + 5-10-Methylenetetrahydrofolate in the cytosol_0. 5-methyltetrahydrofolate:NAD+ oxidoreductase (EC 1.5.1.20), encoded by AAA027M14_CDS_490.
- NADP + 5-10-Methylenetetrahydrofolate ⇌ 5-10-Methenyltetrahydrofolate + NADPH in the cytosol_0. 5,10-methylenetetrahydrofolate:NADP+ oxidoreductase (EC 1.5.1.5), encoded by AAA027M14_CDS_997 and AAA027M14_CDS_997.
- H2O + 5-10-Methenyltetrahydrofolate ⇌ 10-Formyltetrahydrofolate + H+ in the cytosol_0. 5,10-Methenyltetrahydrofolate 5-hydrolase(decyclizing) (EC 3.5.4.9), encoded by AAA027M14_CDS_997 and AAA027M14_CDS_997.
- ATP + 5-Formyltetrahydrofolate → 5-10-Methenyltetrahydrofolate + Phosphate + ADP in the cytosol_0. 5-Formyltetrahydrofolate cyclo-ligase (ADP-forming) (EC 6.3.3.2), encoded by AAA027M14_CDS_1221.